8-amino-7-oxononanoate biosynthesis IV in an organism or community that the file does not name
Subsystem of GCA_000010425.1 (dienerlab/2026_strain_course), a genome-scale metabolic model of an organism or community that the file does not name. It holds 19 reactions and 5 genes.

reaction | equation | compartment | EC | gene rule | PMID
Butyryl-[acyl-carrier protein]:malonyl-CoA C-acyltransferase(decarboxylating, oxoacyl- and enoyl-reducing) | H+ + NADH + But-2-enoyl-[acyl-carrier protein] -> NAD + Butyryl-ACP | cytosol | 2.3.1.85, 2.3.1.86 | AP009256_1_1464 or AP009256_1_265 or AP009256_1_747 or AP009256_1_801 or AP009256_1_806 | -
Dodecanoyl-[acyl-carrier protein]:malonyl-CoA C-acyltransferase(decarboxylating, oxoacyl- and enoyl-reducing) | H+ + NADH + (2E)-Dodecenoyl-[acp] -> NAD + Dodecanoyl-ACP | cytosol | 2.3.1.85, 2.3.1.86 | AP009256_1_1464 or AP009256_1_265 or AP009256_1_747 or AP009256_1_801 or AP009256_1_806 | -
(3R)-3-Hydroxybutanoyl-[acyl-carrier-protein] hydro-lyase | D-3-Hydroxyhexanoyl-[acp] <-> H2O + (2E)-Hexenoyl-[acp] | cytosol | 2.3.1.85, 2.3.1.86 | AP009256_1_1464 or AP009256_1_265 or AP009256_1_747 or AP009256_1_801 or AP009256_1_806 | -
Hexanoyl-[acyl-carrier protein]:malonyl-CoA C-acyltransferase(decarboxylating, oxoacyl- and enoyl-reducing) | H+ + NADH + (2E)-Hexenoyl-[acp] -> NAD + Hexanoyl-ACP | cytosol | 2.3.1.85, 2.3.1.86 | AP009256_1_1464 or AP009256_1_265 or AP009256_1_747 or AP009256_1_801 or AP009256_1_806 | -
(3R)-3-Hydroxypalmitoyl-[acyl-carrier-protein] hydro-lyase | R-3-hydroxypalmitoyl-acyl-carrierprotein- <-> H2O + (2E)-Hexadecenoyl-[acp] | cytosol | 2.3.1.85, 2.3.1.86 | AP009256_1_1464 or AP009256_1_265 or AP009256_1_747 or AP009256_1_801 or AP009256_1_806 | -
Hexadecanoyl-[acyl-carrier protein]:malonyl-CoA C-acyltransferase(decarboxylating, oxoacyl- and enoyl-reducing) | H+ + NADH + (2E)-Hexadecenoyl-[acp] -> NAD + hexadecanoyl-acp | cytosol | 2.3.1.85, 2.3.1.86 | AP009256_1_1464 or AP009256_1_265 or AP009256_1_747 or AP009256_1_801 or AP009256_1_806 | -
(3R)-3-Hydroxybutanoyl-[acyl-carrier-protein] hydro-lyase | (R)-3-Hydroxyoctanoyl-[acyl-carrier protein] -> H2O + (2E)-Octenoyl-[acp] | cytosol | 2.3.1.85, 2.3.1.86 | AP009256_1_1464 or AP009256_1_265 or AP009256_1_747 or AP009256_1_801 or AP009256_1_806 | -
Octanoyl-[acyl-carrier protein]:malonyl-CoA C-acyltransferase(decarboxylating, oxoacyl- and enoyl-reducing) | H+ + NADH + (2E)-Octenoyl-[acp] -> NAD + Octanoyl-ACP | cytosol | 2.3.1.85, 2.3.1.86 | AP009256_1_1464 or AP009256_1_265 or AP009256_1_747 or AP009256_1_801 or AP009256_1_806 | -
(3R)-3-Hydroxypalmitoyl-[acyl-carrier-protein] hydro-lyase | HMA <-> H2O + (2E)-Tetradecenoyl-[acp] | cytosol | 2.3.1.85, 2.3.1.86 | AP009256_1_1464 or AP009256_1_265 or AP009256_1_747 or AP009256_1_801 or AP009256_1_806 | -
Tetradecanoyl-[acyl-carrier protein]:malonyl-CoA C-acyltransferase(decarboxylating, oxoacyl- and enoyl-reducing) | H+ + NADH + (2E)-Tetradecenoyl-[acp] -> NAD + Myristoyl-ACP | cytosol | 2.3.1.85, 2.3.1.86 | AP009256_1_1464 or AP009256_1_265 or AP009256_1_747 or AP009256_1_801 or AP009256_1_806 | -
(3R)-3-Hydroxypalmitoyl-[acyl-carrier-protein]:NADP+ oxidoreductase | NADP + R-3-hydroxypalmitoyl-acyl-carrierprotein- <-> H+ + NADPH + 3-oxohexadecanoyl-acp | cytosol | 2.3.1.85, 2.3.1.86 | AP009256_1_1464 or AP009256_1_265 or AP009256_1_747 or AP009256_1_801 or AP009256_1_806 | -
(3R)-3-Hydroxyhexanoyl-[acyl-carrier-protein]:NADP+ oxidoreductase | NADP + D-3-Hydroxyhexanoyl-[acp] <-> H+ + NADPH + 3-Oxohexanoyl-[acp] | cytosol | 2.3.1.85, 2.3.1.86 | AP009256_1_1464 or AP009256_1_265 or AP009256_1_747 or AP009256_1_801 or AP009256_1_806 | -
(3R)-3-Hydroxydecanoyl-[acyl-carrier-protein]:NADP+ oxidoreductase | H+ + NADPH + 3-oxodecanoyl-acp -> NADP + (R)-3-Hydroxydecanoyl-[acyl-carrier protein] | cytosol | 2.3.1.85, 2.3.1.86 | AP009256_1_1464 or AP009256_1_265 or AP009256_1_747 or AP009256_1_801 or AP009256_1_806 | -
(3R)-3-Hydroxybutanoyl-[acyl-carrier-protein] hydro-lyase | (R)-3-Hydroxydecanoyl-[acyl-carrier protein] <-> H2O + (2E)-Decenoyl-[acp] | cytosol | 2.3.1.85, 2.3.1.86 | AP009256_1_1464 or AP009256_1_265 or AP009256_1_747 or AP009256_1_801 or AP009256_1_806 | -
Decanoyl-[acyl-carrier protein]:malonyl-CoA C-acyltransferase(decarboxylating, oxoacyl- and enoyl-reducing) | H+ + NADH + (2E)-Decenoyl-[acp] -> NAD + Decanoyl-ACP | cytosol | 2.3.1.85, 2.3.1.86 | AP009256_1_1464 or AP009256_1_265 or AP009256_1_747 or AP009256_1_801 or AP009256_1_806 | -
(3R)-3-Hydroxybutanoyl-[acyl-carrier protein]:NADP+ oxidoreductase | NADP + (R)-3-Hydroxybutanoyl-[acyl-carrier protein] <-> H+ + NADPH + Acetoacetyl-ACP | cytosol | 2.3.1.85, 2.3.1.86 | AP009256_1_1464 or AP009256_1_265 or AP009256_1_747 or AP009256_1_801 or AP009256_1_806 | -
(3R)-3-Hydroxydodecanoyl-[acyl-carrier-protein]:NADP+ oxidoreductase | NADP + D-3-Hydroxydodecanoyl-[acp] <-> H+ + NADPH + 3-oxododecanoyl-acp | cytosol | 2.3.1.85, 2.3.1.86 | AP009256_1_1464 or AP009256_1_265 or AP009256_1_747 or AP009256_1_801 or AP009256_1_806 | -
(3R)-3-Hydroxyoctanoyl-[acyl-carrier-protein]:NADP+ oxidoreductase | NADP + (R)-3-Hydroxyoctanoyl-[acyl-carrier protein] <-> H+ + NADPH + 3-oxooctanoyl-acp | cytosol | 2.3.1.85, 2.3.1.86 | AP009256_1_1464 or AP009256_1_265 or AP009256_1_747 or AP009256_1_801 or AP009256_1_806 | -
(3R)-3-Hydroxytetradecanoyl-[acyl-carrier-protein]:NADP+ oxidoreductase | NADP + HMA <-> H+ + NADPH + 3-oxotetradecanoyl-acp | cytosol | 2.3.1.85, 2.3.1.86 | AP009256_1_1464 or AP009256_1_265 or AP009256_1_747 or AP009256_1_801 or AP009256_1_806 | -